Organism: Mus musculus
Category: Metabolite Pathway / Metabolic
Propagated by homology from SMP0020943

Description
A triglyceride (TG, triacylglycerol, TAG, or triacylglyceride) is an ester derived from glycerol and three fatty acids. Triglycerides are the main constituents of body fat in humans and other animals, as well as vegetable fat. They are also present in the blood to enable the bidirectional transference of adipose fat and blood glucose from the liver, and are a major component of human skin oils (Wikipedia). De novo biosynthesis of triglycerides is also known as the phosphatidic acid pathway, and it is mainly associated with the liver and adipose tissue. All membrane-localized enzymes are coloured dark green in the image. First, dihydroxyacetone phosphate (or glycerone phosphate) from glycolysis is used by the cytosolic enzyme glycerol-3-phosphate dehydrogenase [NAD(+)] to synthesize sn-glycerol 3-phosphate. Second, the mitochondrial outer membrane enzyme glycerol-3-phosphate acyltransferase esterifies an acyl-group to the sn-1 position of sn-glycerol 3-phosphate to form 1-acyl-sn-glycerol 3-phosphate (lysophosphatidic acid or LPA). The next three steps are localized to the endoplasmic reticulum membrane. The enzyme 1-acyl-sn-glycerol-3-phosphate acyltransferase converts LPA into phosphatidic acid (1,2-diacyl-sn-glycerol 3-phosphate) by esterifying an acyl-group to the sn-2 position of the glycerol backbone. Next, magnesium-dependent phosphatidate phosphatase catalyzes the conversion of phosphatidic acid into diacylglycerol. Last, the enzyme diacylglycerol O-acyltransferase synthesizes triacylglycerol from diacylglycerol and a fatty acyl-CoA.

Proteins
Diacylglycerol O-acyltransferase 1 (Dgat1, Q9Z2A7); Glycerol-3-phosphate acyltransferase 1, mitochondrial (Gpam, Q61586); Phosphatidate phosphatase LPIN1 (Lpin1, Q91ZP3); 1-acyl-sn-glycerol-3-phosphate acyltransferase beta (Agpat2, Q8K3K7); Glycerol-3-phosphate dehydrogenase [NAD(+)], cytoplasmic (Gpd1, P13707)

Metabolites
Coenzyme A; DG(14:1(9Z)/18:2(9Z,12Z)/0:0); Dihydroxyacetone phosphate; Glycerol 3-phosphate; Gondoyl-CoA; Hydrogen Ion; LPA(14:1(9Z)/0:0); Linoleoyl-CoA; Myristoleoyl-CoA; NAD; NADH; PA(14:1(9Z)/18:2(9Z,12Z)); Phosphate; TG(14:1(9Z)/18:2(9Z,12Z)/20:1(11Z)); Water

Reactions
1. NADH + Dihydroxyacetone phosphate + Hydrogen Ion => NAD + Glycerol 3-phosphate; catalysed by Glycerol-3-phosphate dehydrogenase [NAD(+)], cytoplasmic (Gpd1)
2. Myristoleoyl-CoA + Glycerol 3-phosphate => Coenzyme A + LPA(14:1(9Z)/0:0); catalysed by Glycerol-3-phosphate acyltransferase 1, mitochondrial (Gpam)
3. Transport: LPA(14:1(9Z)/0:0) [Mitochondrial Outer Membrane] => LPA(14:1(9Z)/0:0) [Endoplasmic Reticulum Membrane]
4. Linoleoyl-CoA + LPA(14:1(9Z)/0:0) => Coenzyme A + PA(14:1(9Z)/18:2(9Z,12Z)); catalysed by 1-acyl-sn-glycerol-3-phosphate acyltransferase beta (Agpat2)
5. Water + PA(14:1(9Z)/18:2(9Z,12Z)) => DG(14:1(9Z)/18:2(9Z,12Z)/0:0) + Phosphate; catalysed by Phosphatidate phosphatase LPIN1 (Lpin1)
6. Gondoyl-CoA + DG(14:1(9Z)/18:2(9Z,12Z)/0:0) => TG(14:1(9Z)/18:2(9Z,12Z)/20:1(11Z)) + Coenzyme A; catalysed by Diacylglycerol O-acyltransferase 1 (Dgat1)

Linked pathways
Glycolysis via Dihydroxyacetone phosphate

References
PMID 8944226, PMID 3027100, PMID 3755721, PMID 3015943, PMID 11792863, PMID 11138012, PMID 16141072

Pathway: De Novo Triacylglycerol Biosynthesis TG(14:1(9Z)/18:2(9Z,12Z)/20:1(11Z)) (SMP0064517, PW065527)